One subsystem of SRR22360819_bin.20 (ParkinsonLab/Chicken_microbiome), a genome-scale metabolic model of an organism or community that the file does not name: 4 reactions and 1 gene.

1. 3alpha-Hydroxy-5beta-cholanate:NAD+ oxidoreductase, EC 1.1.1.52
   NAD + Lithocholate ⇌ H+ + NADH + 3-Oxo-5beta-cholanate  (cytosol)
   Genes: k141_167508_4982_6553
   KEGG R04139; MetaNetX MNXR108682

2. 3,7,12-trioxo-5beta-cholanate dehydrogenase, EC 1.1.1.52
   NAD + Cholate ⇌ H+ + NADH + (5beta,7alpha,12alpha)-7,12-dihydroxy-3-oxocholan-24-oate  (cytosol)
   Genes: k141_167508_4982_6553

3. 3alpha-hydroxycholanate dehydrogenase (NAD+) utilizing DCA, EC 1.1.1.52
   NAD + Deoxycholate ⇌ H+ + NADH + (5beta,12alpha)-12-hydroxy-3-oxocholan-24-oate  (cytosol)
   Genes: k141_167508_4982_6553

4. 3-alpha hydroxysteroid dehydrogenase, NAD+ dependent, EC 1.1.1.52
   NAD [cytosol] + Cholate [extracellular space] ⇌ H+ [cytosol] + NADH [cytosol] + (5beta,7alpha,12alpha)-7,12-dihydroxy-3-oxocholan-24-oate [extracellular space]
   Genes: k141_167508_4982_6553

Subsystem: iso-bile acids biosynthesis I